A KEGG organism pathway
Organism: Aeromonas hydrophila J-1 (Prokaryotes > Bacteria > other Gammaproteobacteria > Aeromonas) (part 9 of 9)
Genes are placed on KEGG's reference pathway by orthology. The organism may not use every step.

## Further reactions
  Ethanol <=> Acetaldehyde. Ethanol + NAD+ <=> Acetaldehyde + NADH + H+ (R00754, EC 1.1.1.1). Catalysed by S-(hydroxymethyl)glutathione dehydrogenase / alcohol dehydrogenase: V469_22150; acetaldehyde dehydrogenase / alcohol dehydrogenase: V469_08710; alcohol dehydrogenase: V469_15120.
  Maltose 6'-phosphate <=> D-Glucose 6-phosphate. H2O + Maltose 6'-phosphate <=> D-Glucose + D-Glucose 6-phosphate (R00838, EC 3.2.1.122). Catalysed by maltose-6'-phosphate glucosidase: V469_22660.
  D-Ribose <=> D-Ribose 5-phosphate. ATP + D-Ribose <=> ADP + D-Ribose 5-phosphate (R01051, EC 2.7.1.15). Catalysed by ribokinase: V469_11685.
  ADP-ribose <=> D-Ribose 5-phosphate. ADP-ribose + H2O <=> AMP + D-Ribose 5-phosphate (R01054, EC 3.6.1.13, 3.6.1.-). Catalysed by ADP-ribose diphosphatase: nudF (V469_02640); ADP compounds hydrolase: V469_20185.
  Butanal <=> Butanoyl-CoA. Butanal + CoA + NAD+ <=> Butanoyl-CoA + NADH + H+ (R01172, EC 1.2.1.10). Catalysed by acetaldehyde dehydrogenase (acetylating): V469_16030; acetaldehyde dehydrogenase / alcohol dehydrogenase: V469_08710.
  O-Acetyl-L-homoserine <=> L-Homocysteine. O-Acetyl-L-homoserine + Hydrogen sulfide <=> L-Homocysteine + Acetate (R01287, EC 2.5.1.49). Catalysed by O-acetylhomoserine (thiol)-lyase: V469_20570.
  5-Methylcytosine <=> Thymine. 5-Methylcytosine + H2O <=> Thymine + Ammonia (R01411, EC 3.5.4.1). Catalysed by cytosine/creatinine deaminase: V469_22830.
  Cob(I)alamin <=> Cobamide coenzyme. ATP + Cob(I)alamin <=> Triphosphate + Cobamide coenzyme (R01492, EC 2.5.1.17). Catalysed by cob(I)alamin adenosyltransferase: V469_00680, V469_13240.
  Deoxycytidine <=> dCMP. dCMP + H2O <=> Deoxycytidine + Orthophosphate (R01664, EC 3.1.3.5, 3.1.3.89, 3.1.3.-). Catalysed by 5'-nucleotidase: V469_05680, V469_12745; 5'-nucleotidase: V469_08525; 5'/3'-nucleotidase: V469_18920; 5'-deoxynucleotidase: V469_09790; pyrimidine 5'-nucleotidase: V469_12050; 5'-nucleotidase / UDP-sugar diphosphatase: V469_17750.
  Pyridoxal <=> Pyridoxamine. Pyridoxamine + H2O + Oxygen <=> Pyridoxal + Ammonia + Hydrogen peroxide (R01710, EC 1.4.3.5). Catalysed by pyridoxamine 5'-phosphate oxidase: V469_15655.
  Pyridoxal <=> Pyridoxine. Pyridoxine + Oxygen <=> Pyridoxal + Hydrogen peroxide (R01711, EC 1.4.3.5). Catalysed by pyridoxamine 5'-phosphate oxidase: V469_15655.
  (R)-S-Lactoylglutathione <=> (R)-Lactate. (R)-S-Lactoylglutathione + H2O <=> Glutathione + (R)-Lactate (R01736, EC 3.1.2.6). Catalysed by hydroxyacylglutathione hydrolase: V469_11235, V469_14590.
  O-Acetyl-L-homoserine <=> L-Homoserine. Acetyl-CoA + L-Homoserine <=> CoA + O-Acetyl-L-homoserine (R01776, EC 2.3.1.31). Catalysed by homoserine O-succinyltransferase/O-acetyltransferase: V469_20655.
  D-Glucosamine <=> D-Glucosamine 6-phosphate. ATP + D-Glucosamine <=> ADP + D-Glucosamine 6-phosphate (R01961, EC 2.7.1.8). Catalysed by glucosamine kinase: V469_05990.
  O-Acetyl-L-homoserine <=> L-Homocysteine. O-Acetyl-L-homoserine + Thiosulfate + Thioredoxin + H+ <=> L-Homocysteine + Sulfite + Thioredoxin disulfide + Acetate (R02026). Catalysed by cystathionine gamma-synthase: V469_20155; O-acetylhomoserine (thiol)-lyase: V469_20570.
  Mannitol <=> D-Mannitol 1-phosphate. D-Mannitol 1-phosphate + H2O <=> Mannitol + Orthophosphate (R02167, EC 3.1.3.22). Catalysed by mannitol-1-/sugar-/sorbitol-6-phosphatase: V469_05285; mannitol-1-/sugar-/sorbitol-6-/2-deoxyglucose-6-phosphatase: V469_10225.
  D-Mannitol 1-phosphate <=> D-Fructose 6-phosphate. D-Mannitol 1-phosphate + NAD+ <=> D-Fructose 6-phosphate + NADH + H+ (R00758, EC 1.1.1.17). Catalysed by mannitol-1-phosphate 5-dehydrogenase: V469_20360.
  (S)-Lactaldehyde <=> Methylglyoxal. (S)-Lactaldehyde + NAD+ <=> Methylglyoxal + NADH + H+ (R10715, EC 1.1.1.6). Catalysed by glycerol dehydrogenase: gldA, V469_12185.
  Nicotinamide-beta-riboside <=> Nicotinamide. Nicotinamide-beta-riboside + Orthophosphate <=> Nicotinamide + alpha-D-Ribose 1-phosphate (R02294, EC 2.4.2.1). Catalysed by purine-nucleoside phosphorylase: V469_18000; purine-nucleoside phosphorylase: deoD.
  Nicotinamide-beta-riboside <=> Nicotinamide D-ribonucleotide. Nicotinamide D-ribonucleotide + H2O <=> Nicotinamide-beta-riboside + Orthophosphate (R02323, EC 3.1.3.5). Catalysed by 5'-nucleotidase: V469_05680, V469_12745; 5'-nucleotidase: V469_08525; 5'/3'-nucleotidase: V469_18920; 5'-nucleotidase / UDP-sugar diphosphatase: V469_17750.
  Nicotinamide D-ribonucleotide <=> NAD+. NAD+ + H2O <=> AMP + Nicotinamide D-ribonucleotide (R00103, EC 3.6.1.22, 3.6.1.9). Catalysed by NAD+ diphosphatase: nudC; nucleoside triphosphate diphosphatase: mazG.
  Nicotinamide D-ribonucleotide <=> NAD+. ATP + Nicotinamide D-ribonucleotide <=> Diphosphate + NAD+ (R00137, EC 2.7.7.18). Catalysed by nicotinate-nucleotide adenylyltransferase: V469_05205.
  Nicotinamide D-ribonucleotide <=> Nicotinate D-ribonucleotide. Nicotinamide D-ribonucleotide + H2O <=> Nicotinate D-ribonucleotide + Ammonia (R02322, EC 3.5.1.42). Catalysed by nicotinamide-nucleotide amidase: V469_02885.
  Deoxycytidine <=> Deoxyuridine. Deoxycytidine + H2O <=> Deoxyuridine + Ammonia (R02485, EC 3.5.4.5). Catalysed by cytidine deaminase: V469_12850.
  Deoxyuridine <=> dUMP. ATP + Deoxyuridine <=> ADP + dUMP (R02099, EC 2.7.1.21). Catalysed by thymidine kinase: V469_13225.
  Deoxyuridine <=> dUMP. dUMP + H2O <=> Deoxyuridine + Orthophosphate (R02102, EC 3.1.3.5, 3.1.3.89, 3.1.3.-). Catalysed by 5'-nucleotidase: V469_05680, V469_12745; 5'-nucleotidase: V469_08525; 5'/3'-nucleotidase: V469_18920; 5'-deoxynucleotidase: V469_09790; pyrimidine 5'-nucleotidase: V469_12050; 5'-nucleotidase / UDP-sugar diphosphatase: V469_17750.
  Deoxyuridine <=> Uracil. Deoxyuridine + Orthophosphate <=> Uracil + 2-Deoxy-D-ribose 1-phosphate (R02484, EC 2.4.2.3, 2.4.2.4, 2.4.2.1). Catalysed by uridine phosphorylase: V469_05615, V469_15115; thymidine phosphorylase: V469_03080; purine-nucleoside phosphorylase: V469_18000; purine-nucleoside phosphorylase: deoD.
  (R)-S-Lactoylglutathione <=> Methylglyoxal. (R)-S-Lactoylglutathione <=> Glutathione + Methylglyoxal (R02530, EC 4.4.1.5). Catalysed by lactoylglutathione lyase: V469_01590, V469_08590, V469_08985.
  Mannitol <=> D-Mannitol 1-phosphate. Protein N(pi)-phospho-L-histidine + Mannitol <=> Protein histidine + D-Mannitol 1-phosphate (R02704, EC 2.7.1.197). Catalysed by mannitol PTS system EIICBA or EIICB component: V469_20355.
  beta-D-Fructose 6-phosphate <=> alpha-D-Glucose 6-phosphate. alpha-D-Glucose 6-phosphate <=> beta-D-Fructose 6-phosphate (R02740, EC 5.3.1.9). Catalysed by glucose-6-phosphate isomerase: pgi; glucose-6-phosphate isomerase, archaeal: V469_11850.
  2-Deoxy-D-ribose 1-phosphate <=> 2-Deoxy-D-ribose 5-phosphate (R02749, EC 5.4.2.7). Catalysed by phosphopentomutase: V469_03085.
  2-Deoxy-D-ribose 5-phosphate <=> D-Glyceraldehyde 3-phosphate. 2-Deoxy-D-ribose 5-phosphate <=> D-Glyceraldehyde 3-phosphate + Acetaldehyde (R01066, EC 4.1.2.4). Catalysed by deoxyribose-phosphate aldolase: V469_03075, V469_17990.
  2-Deoxy-D-ribose 5-phosphate <=> Deoxyribose. 2-Deoxy-D-ribose 5-phosphate + ADP <=> Deoxyribose + ATP (R02750, EC 2.7.1.15). Catalysed by ribokinase: V469_11685.
  3-Oxoacyl-[acyl-carrier protein] <=> (3R)-3-Hydroxyacyl-[acyl-carrier protein]. (3R)-3-Hydroxyacyl-[acyl-carrier protein] + NADP+ <=> 3-Oxoacyl-[acyl-carrier protein] + NADPH + H+ (R02767, EC 1.1.1.100). Catalysed by 3-oxoacyl-[acyl-carrier protein] reductase: fabG.
  (3R)-3-Hydroxyacyl-[acyl-carrier protein] <=> trans-2,3-Dehydroacyl-[acyl-carrier protein]. (3R)-3-Hydroxyacyl-[acyl-carrier protein] <=> trans-2,3-Dehydroacyl-[acyl-carrier protein] + H2O (R10208, EC 4.2.1.59). Catalysed by 3-hydroxyacyl-[acyl-carrier protein] dehydratase / trans-2-decenoyl-[acyl-carrier protein] isomerase: V469_11520; 3-hydroxyacyl-[acyl-carrier-protein] dehydratase: V469_16820.
  UDP-N-acetylmuramoyl-L-alanine <=> UDP-N-acetylmuramoyl-L-alanyl-D-glutamate. ATP + UDP-N-acetylmuramoyl-L-alanine + D-Glutamate <=> ADP + Orthophosphate + UDP-N-acetylmuramoyl-L-alanyl-D-glutamate (R02783, EC 6.3.2.9). Catalysed by UDP-N-acetylmuramoylalanine--D-glutamate ligase: murD (V469_02025).
  UDP-N-acetylmuramoyl-L-alanyl-gamma-D-glutamyl-L-lysine <=> UDPMurNAc(oyl-L-Ala-D-gamma-Glu-L-Lys-D-Ala-D-Ala). ATP + UDP-N-acetylmuramoyl-L-alanyl-gamma-D-glutamyl-L-lysine + D-Alanyl-D-alanine <=> ADP + Orthophosphate + UDPMurNAc(oyl-L-Ala-D-gamma-Glu-L-Lys-D-Ala-D-Ala) (R04573, EC 6.3.2.10). Catalysed by UDP-N-acetylmuramoyl-tripeptide--D-alanyl-D-alanine ligase: murF.
  UDPMurNAc(oyl-L-Ala-D-gamma-Glu-L-Lys-D-Ala-D-Ala) <=> MurAc(oyl-L-Ala-D-gamma-Glu-L-Lys-D-Ala-D-Ala)-diphospho-undecaprenol. UDPMurNAc(oyl-L-Ala-D-gamma-Glu-L-Lys-D-Ala-D-Ala) + di-trans,poly-cis-Undecaprenyl phosphate <=> UMP + MurAc(oyl-L-Ala-D-gamma-Glu-L-Lys-D-Ala-D-Ala)-diphospho-undecaprenol (R05629, EC 2.7.8.13). Catalysed by phospho-N-acetylmuramoyl-pentapeptide-transferase: mraY.
  MurAc(oyl-L-Ala-D-gamma-Glu-L-Lys-D-Ala-D-Ala)-diphospho-undecaprenol <=> Undecaprenyl-diphospho-N-acetylmuramoyl-(N-acetylglucosamine)-L-alanyl-gamma-D-glutamyl-L-lysyl-D-alanyl-D-alanine. MurAc(oyl-L-Ala-D-gamma-Glu-L-Lys-D-Ala-D-Ala)-diphospho-undecaprenol + UDP-N-acetyl-alpha-D-glucosamine <=> Undecaprenyl-diphospho-N-acetylmuramoyl-(N-acetylglucosamine)-L-alanyl-gamma-D-glutamyl-L-lysyl-D-alanyl-D-alanine + UDP (R05662, EC 2.4.1.227). Catalysed by UDP-N-acetylglucosamine--N-acetylmuramyl-(pentapeptide) pyrophosphoryl-undecaprenol N-acetylglucosamine transferase: murG.
  XTP <=> Xanthosine 5'-phosphate. XTP + H2O <=> Xanthosine 5'-phosphate + Diphosphate (R02720, EC 3.6.1.66). Catalysed by XTP/dITP diphosphohydrolase: V469_18815.
  Pantetheine <=> Pantetheine 4'-phosphate. ATP + Pantetheine <=> ADP + Pantetheine 4'-phosphate (R02971, EC 2.7.1.33). Catalysed by type I pantothenate kinase: V469_01250.
  UDP-N-acetylmuramoyl-L-alanine <=> UDP-N-acetylmuramate. ATP + UDP-N-acetylmuramate + L-Alanine <=> ADP + Orthophosphate + UDP-N-acetylmuramoyl-L-alanine (R03193, EC 6.3.2.8). Catalysed by UDP-N-acetylmuramate--alanine ligase: murC (V469_02040).
  O-Acetyl-L-homoserine <=> L-Cystathionine. O-Acetyl-L-homoserine + L-Cysteine <=> L-Cystathionine + Acetate (R03217, EC 2.5.1.48). Catalysed by cystathionine gamma-synthase: V469_20155.
  Pseudouridine <=> Pseudouridine 5'-phosphate. ATP + Pseudouridine <=> ADP + Pseudouridine 5'-phosphate (R03315, EC 2.7.1.83). Catalysed by pseudouridine kinase: V469_04420.
  2',3'-Cyclic AMP <=> 3'-AMP. 2',3'-Cyclic AMP + H2O <=> 3'-AMP (R03537, EC 3.1.4.16). Catalysed by 2',3'-cyclic-nucleotide 2'-phosphodiesterase / 3'-nucleotidase: cpdB (V469_20310).
  3'-AMP <=> Adenosine. 3'-AMP + H2O <=> Adenosine + Orthophosphate (R01562, EC 3.1.3.6). Catalysed by 2',3'-cyclic-nucleotide 2'-phosphodiesterase / 3'-nucleotidase: cpdB; 5'/3'-nucleotidase: V469_18920.
  2',3'-Cyclic UMP <=> 3'-UMP. 2',3'-Cyclic UMP + H2O <=> 3'-UMP (R03538, EC 3.1.4.16). Catalysed by 2',3'-cyclic-nucleotide 2'-phosphodiesterase / 3'-nucleotidase: cpdB.
  3'-UMP <=> Uridine. 3'-UMP + H2O <=> Uridine + Orthophosphate (R01877, EC 3.1.3.6). Catalysed by 2',3'-cyclic-nucleotide 2'-phosphodiesterase / 3'-nucleotidase: cpdB; 5'/3'-nucleotidase: V469_18920.
  Carbamate <=> Carbamoyl phosphate. ATP + Carbamate <=> ADP + Carbamoyl phosphate (R01395, EC 2.7.2.2, 6.3.5.5). Catalysed by carbamate kinase: V469_00975, V469_10475; carbamoyl-phosphate synthase large subunit: carB; carbamoyl-phosphate synthase small subunit: V469_08150.
  L-Selenocysteine <=> L-Alanine + Hydrogen selenide. L-Selenocysteine + Reduced acceptor <=> Hydrogen selenide + L-Alanine + Acceptor (R03599, EC 4.4.1.16). Catalysed by cysteine desulfurase / selenocysteine lyase: V469_00425.
  Hydrogen selenide <=> Selenophosphoric acid. ATP + Hydrogen selenide + H2O <=> AMP + Selenophosphoric acid + Orthophosphate (R03595, EC 2.7.9.3). Catalysed by selenide, water dikinase: V469_11245.
  Selenophosphoric acid <=> L-Selenocysteinyl-tRNA(Sec). L-Seryl-tRNA(Sec) + Selenophosphoric acid <=> L-Selenocysteinyl-tRNA(Sec) + Orthophosphate (R08219, EC 2.9.1.1). Catalysed by L-seryl-tRNA(Ser) seleniumtransferase: V469_01875, V469_09335.
  Glutaminyl-tRNA <=> L-Glutamine. ATP + L-Glutamine + tRNA(Gln) <=> AMP + Diphosphate + Glutaminyl-tRNA (R03652, EC 6.1.1.18). Catalysed by glutaminyl-tRNA synthetase: V469_14770.
  2',3'-Cyclic CMP <=> 3'-CMP. 2',3'-Cyclic CMP + H2O <=> 3'-CMP (R03929, EC 3.1.4.16). Catalysed by 2',3'-cyclic-nucleotide 2'-phosphodiesterase / 3'-nucleotidase: cpdB.
  3'-CMP <=> Cytidine. 3'-CMP + H2O <=> Cytidine + Orthophosphate (R02370, EC 3.1.3.6). Catalysed by 2',3'-cyclic-nucleotide 2'-phosphodiesterase / 3'-nucleotidase: cpdB; 5'/3'-nucleotidase: V469_18920.
  3-Hydroxyisovaleryl-CoA <=> 3-Methylcrotonyl-CoA. 3-Hydroxyisovaleryl-CoA <=> 3-Methylcrotonyl-CoA + H2O (R04137, EC 4.2.1.17). Catalysed by 3-hydroxyacyl-CoA dehydrogenase / enoyl-CoA hydratase / 3-hydroxybutyryl-CoA epimerase: fadJ; 3-hydroxyacyl-CoA dehydrogenase / enoyl-CoA hydratase / 3-hydroxybutyryl-CoA epimerase / enoyl-CoA isomerase: fadB.
  2-Aminoethylphosphonate <=> Phosphonoacetaldehyde. 2-Aminoethylphosphonate + Pyruvate <=> Phosphonoacetaldehyde + L-Alanine (R04152, EC 2.6.1.37). Catalysed by 2-aminoethylphosphonate-pyruvate transaminase: V469_12630.
  Globoside <=> alpha-D-Galactosyl-(1->4)-beta-D-galactosyl-(1->4)-beta-D-glucosyl-(1<->1)-ceramide. alpha-D-Galactosyl-(1->4)-beta-D-galactosyl-(1->4)-beta-D-glucosyl-(1<->1)-ceramide + N-Acetyl-D-galactosamine <=> Globoside + H2O (R04184, EC 3.2.1.52). Catalysed by hexosaminidase: V469_05985, V469_14775.
  alpha-D-Galactosyl-(1->4)-beta-D-galactosyl-(1->4)-beta-D-glucosyl-(1<->1)-ceramide <=> Lactosylceramide. alpha-D-Galactosyl-(1->4)-beta-D-galactosyl-(1->4)-beta-D-glucosyl-(1<->1)-ceramide + H2O <=> D-Galactose + Lactosylceramide (R03618, EC 3.2.1.22). Catalysed by alpha-galactosidase: V469_12835.
  (2S,3S)-3-Hydroxy-2-methylbutanoyl-CoA <=> 2-Methylacetoacetyl-CoA. (2S,3S)-3-Hydroxy-2-methylbutanoyl-CoA + NAD+ <=> 2-Methylacetoacetyl-CoA + NADH + H+ (R04203, EC 1.1.1.35). Catalysed by 3-hydroxyacyl-CoA dehydrogenase / enoyl-CoA hydratase / 3-hydroxybutyryl-CoA epimerase: fadJ; 3-hydroxyacyl-CoA dehydrogenase / enoyl-CoA hydratase / 3-hydroxybutyryl-CoA epimerase / enoyl-CoA isomerase: fadB.
  (2S,3S)-3-Hydroxy-2-methylbutanoyl-CoA <=> 2-Methylbut-2-enoyl-CoA. (2S,3S)-3-Hydroxy-2-methylbutanoyl-CoA <=> 2-Methylbut-2-enoyl-CoA + H2O (R04204, EC 4.2.1.17). Catalysed by 3-hydroxyacyl-CoA dehydrogenase / enoyl-CoA hydratase / 3-hydroxybutyryl-CoA epimerase: fadJ; 3-hydroxyacyl-CoA dehydrogenase / enoyl-CoA hydratase / 3-hydroxybutyryl-CoA epimerase / enoyl-CoA isomerase: fadB.
  N-Acetyl-D-galactosaminyl-(N-acetylneuraminyl)-D-galactosyl-D-glucosylceramide <=> GM3. N-Acetyl-D-galactosaminyl-(N-acetylneuraminyl)-D-galactosyl-D-glucosylceramide + H2O <=> GM3 + N-Acetyl-D-galactosamine (R04586, EC 3.2.1.52). Catalysed by hexosaminidase: V469_05985, V469_14775.
  L-Selenocysteine <=> L-Selenocystathionine. O-Phosphorylhomoserine + L-Selenocysteine <=> L-Selenocystathionine + Orthophosphate (R04944, EC 2.5.1.48). Catalysed by cystathionine gamma-synthase: V469_20155.
  L-Selenocystathionine <=> Selenohomocysteine. L-Selenocystathionine + H2O <=> Selenohomocysteine + Ammonia + Pyruvate (R04941, EC 4.4.1.13). Catalysed by cysteine-S-conjugate beta-lyase: V469_05930, V469_15540.
  Selenohomocysteine <=> L-Selenomethionine. Selenohomocysteine + 5-Methyltetrahydropteroyltri-L-glutamate <=> L-Selenomethionine + Tetrahydropteroyltri-L-glutamate (R09365, EC 2.1.1.13, 2.1.1.14). Catalysed by 5-methyltetrahydrofolate--homocysteine methyltransferase: V469_20950; 5-methyltetrahydropteroyltriglutamate--homocysteine methyltransferase: V469_12540.
  L-Selenomethionine <=> Methaneselenol. L-Selenomethionine + H2O <=> Methaneselenol + Ammonia + 2-Oxobutanoate (R04770, EC 4.4.1.11). Catalysed by methionine-gamma-lyase: V469_12585.
  L-Selenomethionine <=> Selenomethionyl-tRNA(Met). ATP + L-Selenomethionine + tRNA(Met) <=> AMP + Diphosphate + Selenomethionyl-tRNA(Met) (R04773, EC 6.1.1.10). Catalysed by methionyl-tRNA synthetase: metG (V469_11290).
  L-Selenocysteine <=> L-Selenocystathionine. O-Succinyl-L-homoserine + L-Selenocysteine <=> L-Selenocystathionine + Succinate (R04946, EC 2.5.1.48). Catalysed by cystathionine gamma-synthase: V469_20155.
  GA2 <=> Lactosylceramide. GA2 + H2O <=> Lactosylceramide + N-Acetyl-D-galactosamine (R03492, EC 3.2.1.52). Catalysed by hexosaminidase: V469_05985, V469_14775.
  2',3'-Cyclic GMP <=> Guanosine 3'-phosphate. 2',3'-Cyclic GMP + H2O <=> Guanosine 3'-phosphate (R05135, EC 3.1.4.16). Catalysed by 2',3'-cyclic-nucleotide 2'-phosphodiesterase / 3'-nucleotidase: cpdB.
  Guanosine 3'-phosphate <=> Guanosine. Guanosine 3'-phosphate + H2O <=> Guanosine + Orthophosphate (R02148, EC 3.1.3.6). Catalysed by 2',3'-cyclic-nucleotide 2'-phosphodiesterase / 3'-nucleotidase: cpdB; 5'/3'-nucleotidase: V469_18920.
  trans-3-Chloroallyl aldehyde <=> trans-3-Chloro-2-propene-1-ol. trans-3-Chloro-2-propene-1-ol + NAD+ <=> trans-3-Chloroallyl aldehyde + NADH + H+ (R05233, EC 1.1.1.1). Catalysed by S-(hydroxymethyl)glutathione dehydrogenase / alcohol dehydrogenase: V469_22150; acetaldehyde dehydrogenase / alcohol dehydrogenase: V469_08710; alcohol dehydrogenase: V469_15120.
  cis-3-Chloroallyl aldehyde <=> cis-3-Chloro-2-propene-1-ol. cis-3-Chloro-2-propene-1-ol + NAD+ <=> cis-3-Chloroallyl aldehyde + NADH + H+ (R05234, EC 1.1.1.1). Catalysed by S-(hydroxymethyl)glutathione dehydrogenase / alcohol dehydrogenase: V469_22150; acetaldehyde dehydrogenase / alcohol dehydrogenase: V469_08710; alcohol dehydrogenase: V469_15120.
  Reduced riboflavin <=> Riboflavin. Reduced riboflavin + NADP+ <=> Riboflavin + NADPH + H+ (R05707, EC 1.5.1.41). Catalysed by NAD(P)H-flavin reductase: fre.
  L-Allothreonine <=> Glycine. L-Allothreonine <=> Glycine + Acetaldehyde (R06171, EC 4.1.2.49). Catalysed by L-allo-threonine aldolase: V469_13360.
  (R)-Lipoate <=> Lipoyl-AMP. ATP + (R)-Lipoate <=> Diphosphate + Lipoyl-AMP (R07770, EC 6.3.1.20). Catalysed by lipoate---protein ligase: lplA.
  N-Acetyl-D-galactosamine <=> N-Acetyl-D-galactosamine 6-phosphate. N-Acetyl-D-galactosamine + Protein N(pi)-phospho-L-histidine <=> N-Acetyl-D-galactosamine 6-phosphate + Protein histidine (R08366, EC 2.7.1.-). Catalysed by N-acetylgalactosamine PTS system EIIA component: V469_19015; N-acetylgalactosamine PTS system EIIB component: V469_19000; N-acetylgalactosamine PTS system EIIC component: V469_19005; N-acetylgalactosamine PTS system EIID component: V469_19010.
  N-Acetyl-D-galactosamine 6-phosphate <=> D-Galactosamine 6-phosphate. N-Acetyl-D-galactosamine 6-phosphate + H2O <=> D-Galactosamine 6-phosphate + Acetate (R05168, EC 3.5.1.-). Catalysed by N-acetylgalactosamine-6-phosphate deacetylase: V469_19020.
  D-Galactosamine <=> D-Galactosamine 6-phosphate. D-Galactosamine + Protein N(pi)-phospho-L-histidine <=> D-Galactosamine 6-phosphate + Protein histidine (R08367, EC 2.7.1.-). Catalysed by N-acetylgalactosamine PTS system EIIA component: V469_19015.
  Reduced riboflavin <=> Riboflavin. Reduced riboflavin + NAD+ <=> Riboflavin + NADH + H+ (R09750, EC 1.5.1.41). Catalysed by NAD(P)H-flavin reductase: fre.
  1D-chiro-Inositol <=> 1-Keto-D-chiro-inositol. 1D-chiro-Inositol + NAD+ <=> 1-Keto-D-chiro-inositol + NADH + H+ (R09951, EC 1.1.1.369). Catalysed by myo-inositol 2-dehydrogenase / D-chiro-inositol 1-dehydrogenase: V469_07850.
  Linamarin <=> Acetone cyanohydrin. Linamarin + H2O <=> Acetone cyanohydrin + beta-D-Glucose (R10040, EC 3.2.1.21). Catalysed by beta-glucosidase: V469_08320.
  Propane-1,2-diol <=> Hydroxyacetone. Propane-1,2-diol + NAD+ <=> Hydroxyacetone + NADH + H+ (R10717, EC 1.1.1.6). Catalysed by glycerol dehydrogenase: gldA, V469_12185.
  L-Allothreonine <=> L-2-Amino-3-oxobutanoic acid. L-Allothreonine + NADP+ <=> L-2-Amino-3-oxobutanoic acid + NADPH + H+ (R10851, EC 1.1.1.381). Catalysed by 3-hydroxy acid dehydrogenase / malonic semialdehyde reductase: V469_20600.
  (S)-2-Aminobutanoate <=> 2-Oxobutanoate. (S)-2-Aminobutanoate + 2-Oxoglutarate <=> 2-Oxobutanoate + L-Glutamate (R10991, EC 2.6.1.42). Catalysed by branched-chain amino acid aminotransferase: V469_00610.
  (S)-2-Aminobutanoate <=> gamma-L-Glutamyl-L-2-aminobutyrate. ATP + L-Glutamate + (S)-2-Aminobutanoate <=> ADP + Orthophosphate + gamma-L-Glutamyl-L-2-aminobutyrate (R10993, EC 6.3.2.2). Catalysed by glutamate---cysteine ligase: V469_19475.
  gamma-L-Glutamyl-L-2-aminobutyrate <=> Ophthalmate. ATP + gamma-L-Glutamyl-L-2-aminobutyrate + Glycine <=> ADP + Orthophosphate + Ophthalmate (R10994, EC 6.3.2.3). Catalysed by glutathione synthase: V469_05810.
  (R)-Lipoate <=> Enzyme N6-(lipoyl)lysine. ATP + (R)-Lipoate + [Lipoyl-carrier protein]-L-lysine <=> Protein N6-(lipoyl)lysine + AMP + Diphosphate (R11143, EC 6.3.1.20). Catalysed by lipoate---protein ligase: lplA.
  H. pylori KDO2-lipid IVA <=> Stearoyl-KDO2-lipid IVA. Octadecanoyl-[acyl-carrier protein] + H. pylori KDO2-lipid IVA <=> Stearoyl-KDO2-lipid IVA + Acyl-carrier protein (R12193, EC 2.3.1.-). Catalysed by Kdo2-lipid IVA lauroyltransferase/acyltransferase: V469_02625.
  Acyl-[acyl-carrier protein] <=> Acyl phosphate. Acyl-[acyl-carrier protein] + Orthophosphate <=> Acyl phosphate + Acyl-carrier protein (R12240, EC 2.3.1.274). Catalysed by phosphate acyltransferase: V469_11360.
  (R)-Lipoate <=> Lipoylprotein. ATP + (R)-Lipoate + Glycine cleavage system H <=> Lipoylprotein + AMP + Diphosphate (R12433, EC 6.3.1.20). Catalysed by lipoate---protein ligase: lplA.
  Dihydrolipoate <=> Dihydrolipoyl-AMP. ATP + Dihydrolipoate <=> Dihydrolipoyl-AMP + Diphosphate (R12434). Catalysed by lipoate---protein ligase: lplA.
  Daidzin <=> Daidzein. Daidzin + H2O <=> Daidzein + beta-D-Glucose (R13051, EC 3.2.1.21). Catalysed by beta-glucosidase: V469_08320.
  Acyl-[acyl-carrier protein] + Malonyl-[acyl-carrier protein] <=> 3-Oxoacyl-[acyl-carrier protein] + CO2 + Acyl-carrier protein (R02768, EC 2.3.1.179, 2.3.1.41). Catalysed by 3-oxoacyl-[acyl-carrier-protein] synthase I: V469_04525, V469_12725; 3-oxoacyl-[acyl-carrier-protein] synthase II: V469_04540, V469_11385.

## Other genes on the map
  V469_11595: cbb3-type cytochrome c oxidase subunit I [K00404; EC 7.1.1.9]
  V469_11600: peptidase S41 [K00405]
  V469_11610: cytochrome Cbb3 [K00406]
  V469_11605: cytochrome oxidase [K00407]
  V469_01940: ubiquinol-cytochrome C reductase [K00411; EC 7.1.1.8]
  V469_01945: cytochrome B [K00412]
  V469_01950: cytochrome C [K00413]
  V469_03310: membrane protein [K00424; EC 7.1.1.7]
  V469_14205: toxin-antitoxin system, toxin component [K00424; EC 7.1.1.7]
  V469_21380: acyl-CoA desaturase [K00507; EC 1.14.19.1]
  V469_22975: ATP synthase F0F1 subunit A [K02108]
  V469_22965: ATP F0F1 synthase subunit B [K02109]
  V469_22970: ATP F0F1 synthase subunit C [K02110]
  V469_22955: ATP F0F1 synthase subunit alpha [K02111; EC 7.1.2.2, 7.2.2.1]
  V469_22945: ATP synthase F0F1 subunit beta [K02112; EC 7.1.2.2, 7.2.2.1]
  V469_22960: ATP F0F1 synthase subunit delta [K02113]
  atpC (V469_22940): ATP synthase F0F1 subunit epsilon [K02114]
  V469_22950: ATP F0F1 synthase subunit gamma [K02115]
  V469_06820: cytochrome o ubiquinol oxidase subunit III [K02299]
  V469_06825: cytochrome C oxidase [K02300]
  fucU (V469_16165): L-fucose mutarotase [K02431; EC 5.1.3.29]
  nagB (V469_14785): glucosamine-6-phosphate deaminase [K02564; EC 3.5.99.6]
  V469_22370: ADP-heptose--LPS heptosyltransferase [K02843; EC 2.4.99.24]
  V469_01205: cytochrome C [K03532]
  V469_04760: molecular chaperone TorD [K03533]
  V469_02005: cell division protein FtsI [K03587; EC 3.4.16.4]
  V469_10280: peptidoglycan transglycosylase [K03814; EC 2.4.99.28]
  V469_08875: NADH dehydrogenase [K03885; EC 1.6.5.9]
  V469_03845: peptidase [K05365; EC 2.4.99.28, 3.4.16.4]
  V469_05480: penicillin-sensitive transpeptidase [K05366; EC 2.4.99.28, 3.4.16.4]
  V469_13910: penicillin-binding protein [K05367; EC 2.4.99.28]
  V469_05190: penicillin-binding protein 2 [K05515; EC 3.4.16.4]
  V469_05165: D-alanyl-D-alanine carboxypeptidase [K07258; EC 3.4.16.4]
  V469_08670: D-alanyl-D-alanine carboxypeptidase [K07259; EC 3.4.16.4, 3.4.21.-]
  V469_13610: lipid carrier protein [K24843]

Name of this pathway: Metabolic pathways - Aeromonas hydrophila J-1
KEGG pathway ahj01100

## Modules complete in this genome
  Valine/isoleucine biosynthesis, pyruvate => valine / 2-oxobutanoate => isoleucine (M00019)
  Serine biosynthesis, glycerate-3P => serine (M00020)
  Cysteine biosynthesis, serine => cysteine (M00021)
  Shikimate pathway, phosphoenolpyruvate + erythrose-4P => chorismate (M00022)
  Phenylalanine biosynthesis, chorismate => phenylpyruvate => phenylalanine (M00024)
  Tyrosine biosynthesis, chorismate => HPP => tyrosine (M00025)
  GABA (gamma-Aminobutyrate) shunt (M00027)
  Riboflavin biosynthesis, plants and bacteria, GTP => riboflavin/FMN/FAD (M00125)
  Tetrahydrofolate biosynthesis, GTP => THF (M00126)
  Fumarate reductase, prokaryotes (M00150)
  Histidine biosynthesis, PRPP => histidine (M00026)
  Ornithine biosynthesis, glutamate => ornithine (M00028)
  Thiamine biosynthesis, prokaryotes, AIR (+ DXP/tyrosine) => TMP/TPP (M00127)
  De novo purine biosynthesis, PRPP + glutamine => IMP (M00048)
  Adenine ribonucleotide biosynthesis, IMP => ADP,ATP (M00049)
  Guanine ribonucleotide biosynthesis, IMP => GDP,GTP (M00050)
  De novo pyrimidine biosynthesis, glutamine (+ PRPP) => UMP (M00051)
  Pyrimidine ribonucleotide biosynthesis, UMP => UDP/UTP,CDP/CTP (M00052)
  Cytochrome c oxidase, cbb3-type (M00156)
  Deoxyribonucleotide biosynthesis, ADP/GDP/CDP/UDP => dATP/dGTP/dCTP/dUTP (M00053)
  Leucine degradation, leucine => acetoacetate + acetyl-CoA (M00036)
  beta-Oxidation, acyl-CoA synthesis (M00086)
  KDO2-lipid A biosynthesis, Raetz pathway, LpxL-LpxM type (M00060)
  CMP-KDO biosynthesis, ribulose-5P => CMP-KDO (M00063)
  ADP-LDmanHep biosynthesis, sedoheptulose-7P => ADP-LDmanHep (M00064)
  C1-unit interconversion, prokaryotes (M00140)
  Cytochrome bd ubiquinol oxidase (M00153)
  Tyrosine degradation, tyrosine => homogentisate (M00044)
  Histidine degradation, histidine => N-formiminoglutamate => glutamate (M00045)
  NADH:quinone oxidoreductase, prokaryotes (M00144)
  Succinate dehydrogenase, prokaryotes (M00149)
  Citrate cycle, first carbon oxidation, oxaloacetate => 2-oxoglutarate (M00010)
  Citrate cycle, second carbon oxidation, 2-oxoglutarate => oxaloacetate (M00011)
  Glyoxylate cycle (M00012)
  Glycolysis, core module involving three-carbon compounds (M00002)
  Gluconeogenesis, oxaloacetate => fructose-6P (M00003)
  PRPP biosynthesis, ribose-5P => PRPP (M00005)
  Glycolysis (Embden-Meyerhof pathway), glucose => pyruvate (M00001)
  NAD biosynthesis, aspartate => quinolinate => NAD (M00115)
  Menaquinone biosynthesis, chorismate (+ polyprenyl-PP) => menaquinol (M00116)
  Ubiquinone biosynthesis, prokaryotes, chorismate (+ polyprenyl-PP) => ubiquinol (M00117)
  Glutathione biosynthesis, glutamate => glutathione (M00118)
  Pentose phosphate pathway, non-oxidative phase, fructose-6P => ribose-5P (M00007)
  Citrate cycle (TCA cycle, Krebs cycle) (M00009)
  Proline biosynthesis, glutamate => proline (M00015)
  Lysine biosynthesis, succinyl-DAP pathway, aspartate => lysine (M00016)
  Methionine biosynthesis, aspartate => homoserine => methionine (M00017)
  Threonine biosynthesis, aspartate => homoserine => threonine (M00018)
  Coenzyme A biosynthesis, pantothenate => CoA (M00120)
  Heme biosynthesis, plants and bacteria, glutamate => heme (M00121)
  Biotin biosynthesis, pimeloyl-ACP/CoA => biotin (M00123)
  Pyridoxal phosphate biosynthesis, erythrose-4P => pyridoxal-P (M00124)
  Assimilatory sulfate reduction, sulfate => H2S (M00176)
  Cytochrome bc1 complex respiratory unit (M00151)
  UDP-Glc biosynthesis, Glc => UDP-Glc (M00549)
  Glycine cleavage system (M00621)
  Galactose degradation, Leloir pathway, galactose => alpha-D-glucose-1P (M00632)
  Und-P-alpha-L-Ara4N biosynthesis, UDP-Glc => UDP-L-Ara4FN => Und-P-alpha-L-Ara4N (M00761)
  Cytochrome o ubiquinol oxidase (M00417)
  UDP-Gal biosynthesis, Gal => UDP-Gal (M00554)
  Dissimilatory nitrate reduction, nitrate => ammonia (M00530)
  Isoleucine biosynthesis, threonine => 2-oxobutanoate => isoleucine (M00570)
  F-type ATPase, prokaryotes and chloroplasts (M00157)
  Phosphate acetyltransferase-acetate kinase pathway, acetyl-CoA => acetate (M00579)
  Leucine biosynthesis, 2-oxoisovalerate => 2-oxoisocaproate (M00432)
  Fatty acid biosynthesis, initiation (M00082)
  Fatty acid biosynthesis, elongation (M00083)
  CAM (Crassulacean acid metabolism), dark (M00168)
  Pyruvate oxidation, pyruvate => acetyl-CoA (M00307)
  beta-Oxidation (M00087)
  Phosphatidylethanolamine (PE) biosynthesis, PA => PS => PE (M00093)
  Arginine biosynthesis, ornithine => arginine (M00844)
  Siroheme biosynthesis, glutamyl-tRNA => siroheme (M00846)
  Glycogen degradation, glycogen => glucose-6P (M00855)
  dTDP-L-Rha biosynthesis, Glc-1P => dTDP-L-Rha (M00793)
  Lipoic acid biosynthesis, plants and bacteria, octanoyl-ACP => dihydrolipoyl-E2/H (M00881)
  Molybdenum cofactor biosynthesis, GTP => molybdenum cofactor (M00880)
  Pyrimidine deoxyribonucleotide biosynthesis, UDP => dTTP (M00938)
  Proline degradation, proline => glutamate (M00970)
  Guanine ribonucleotide degradation, GMP => Urate (M00959)
  UDP-GlcNAc biosynthesis, prokaryotes, Fru-6P => UDP-GlcNAc (M00909)
  Adenine ribonucleotide degradation, AMP => Urate (M00958)
  Ubiquinone biosynthesis, O2-independent, prokaryotes, chorismate (+ polyprenyl-PP) => ubiquinol (M00989)
  UDP-MurNAc biosynthesis, Fru-6P => UDP-MurNAc (M00995)
  UDP-GlcA/GalA biosynthesis, UDP-Glc => UDP-GlcA => UDP-GalA (M00999)
  UDP-QuiNAc biosynthesis, UDP-GlcNAc => UDP-QuiNAc (M01009)
  Methylcitrate cycle (M00982)
  Sulfur reduction, sulfur => sulfide (M00986)

## Related pathways
  Glycolysis / Gluconeogenesis; Citrate cycle (TCA cycle); Pentose phosphate pathway; Pentose and glucuronate interconversions; Fructose and mannose metabolism; Galactose metabolism; Ascorbate and aldarate metabolism; Fatty acid biosynthesis; Fatty acid degradation; Ubiquinone and other terpenoid-quinone biosynthesis; Oxidative phosphorylation; Arginine biosynthesis; Purine metabolism; Pyrimidine metabolism; Alanine, aspartate and glutamate metabolism; Glycine, serine and threonine metabolism; Monobactam biosynthesis; Cysteine and methionine metabolism; Valine, leucine and isoleucine degradation; Valine, leucine and isoleucine biosynthesis; Lysine biosynthesis; Lysine degradation; Arginine and proline metabolism; Carbapenem biosynthesis; Histidine metabolism; Tyrosine metabolism; Phenylalanine metabolism; Benzoate degradation; Tryptophan metabolism; Phenylalanine, tyrosine and tryptophan biosynthesis; Novobiocin biosynthesis; beta-Alanine metabolism; Taurine and hypotaurine metabolism; Phosphonate and phosphinate metabolism; Selenocompound metabolism; Cyanoamino acid metabolism; D-Amino acid metabolism; Glutathione metabolism; Starch and sucrose metabolism; Other glycan degradation; Amino sugar and nucleotide sugar metabolism; Streptomycin biosynthesis; Polyketide sugar unit biosynthesis; Acarbose and validamycin biosynthesis; Lipopolysaccharide biosynthesis; O-Antigen nucleotide sugar biosynthesis; O-Antigen repeat unit biosynthesis; Exopolysaccharide biosynthesis; Peptidoglycan biosynthesis; Teichoic acid biosynthesis; Glycerolipid metabolism; Inositol phosphate metabolism; Glycerophospholipid metabolism; alpha-Linolenic acid metabolism; Sphingolipid metabolism; Pyruvate metabolism; Chloroalkane and chloroalkene degradation; Naphthalene degradation; Aminobenzoate degradation; Glyoxylate and dicarboxylate metabolism; Nitrotoluene degradation; Propanoate metabolism; Styrene degradation; Butanoate metabolism; C5-Branched dibasic acid metabolism; One carbon pool by folate; Methane metabolism; Carbon fixation by Calvin cycle; Other carbon fixation pathways; Thiamine metabolism; Riboflavin metabolism; Vitamin B6 metabolism; Nicotinate and nicotinamide metabolism; Pantothenate and CoA biosynthesis; Biotin metabolism; Lipoic acid metabolism; Folate biosynthesis; Porphyrin metabolism; Terpenoid backbone biosynthesis; Pinene, camphor and geraniol degradation; Nitrogen metabolism; Sulfur metabolism; Caprolactam degradation; Degradation of flavonoids; Biosynthesis of various other secondary metabolites; Biosynthesis of various plant secondary metabolites; Biosynthesis of unsaturated fatty acids; Biosynthesis of siderophore group nonribosomal peptides
